AGORA2 Helicobacter pylori GAM231Ai: Inositol phosphate metabolism
Organism: Helicobacter pylori GAM231Ai
3 reactions and 4 genes.
Reactions are grouped by the subsystem they have in other AGORA2 strains.

1. Inositol-1, 4, 5-Trisphosphate 3-Kinase
   ATP + 1D-myo-inositol 1,4,5-trisphosphate(6-) → ADP + H+ + 1D-myo-inositol 1,3,4,5-tetrakisphosphate(8-)  (cytoplasm)
   Genes: HMPREF1405_RS06595 or WP_001942009.1

2. myo-Inositol-hexakisphosphate 6-phosphohydrolase
   H2O + myo-inositol hexakisphosphate(12-) ⇌ myo-inositol 1,3,4,5,6-pentakisphosphate(10-) + phosphate  (cytoplasm)
   Genes: HMPREF1405_RS09800

3. ATP:1-phosphatidyl-1D-myo-inositol-4-phosphate 5-phosphotransferase
   ATP + 1-phosphatidyl-1D-myo-inositol 4-phosphate(3-) ⇌ ADP + H+ + phosphatidylinositol 4,5-bisphosphate  (cytoplasm)
   Genes: WP_001164313.1